One subsystem of Path2Models BMID000000141217, a genome-scale metabolic model of Comamonas testosteroni (strain CNB-2): 17 reactions and 18 genes.
The model assigns no subsystems; reactions are grouped by the KEGG pathway of their KEGG reaction, so a group may be only a fragment of its pathway. Arrows are two-way because the pipeline did not curate directions.

1. ATP:L-aspartate 4-phosphotransferase, EC 2.7.2.4
   ATP + L-aspartate(1-) <=> 4-phosphonato-L-aspartic acid(2-) + ADP  (intracellular)
   Genes: CtCNB1_1206

2. L-Aspartate-4-semialdehyde:NADP+ oxidoreductase (phosphorylating), EC 1.2.1.11
   H(+) + 4-phosphonato-L-aspartic acid(2-) + NADPH <=> L-aspartate 4-semialdehyde + NADP(+) + phosphate  (intracellular)
   Genes: CtCNB1_1004

3. L-Homoserine:NAD+ oxidoreductase, EC 1.1.1.3
   H(+) + NADH(2-) + L-aspartate 4-semialdehyde <=> L-homoserine zwitterion + NAD(+)  (intracellular)
   Genes: CtCNB1_1023

4. L-homoserine:NADP+ oxidoreductase, EC 1.1.1.3
   H(+) + L-aspartate 4-semialdehyde + NADPH <=> L-homoserine zwitterion + NADP(+)  (intracellular)
   Genes: CtCNB1_1023

5. 2,3,4,5-Tetrahydrodipicolinate:NADP+ oxidoreductase, EC 1.3.1.26
   H(+) + NADPH + (S)-2,3-dihydrodipicolinate <=> (S)-2,3,4,5-tetrahydrodipicolinate(2-) + NADP(+)  (intracellular)
   Genes: CtCNB1_4643

6. meso-2,6-diaminoheptanedioate:NADP+ oxidoreductase (deaminating), EC 1.4.1.16
   H2O + NADP(+) + meso-2,6-diaminopimelic acid dizwitterion <=> H(+) + NH4(+) + (S)-2-amino-6-oxopimelate + NADPH  (intracellular)
   Genes: CtCNB1_3320

7. 2,3,4,5-Tetrahydrodipicolinate:NAD+ oxidoreductase, EC 1.3.1.26
   H(+) + NADH(2-) + (S)-2,3-dihydrodipicolinate <=> (S)-2,3,4,5-tetrahydrodipicolinate(2-) + NAD(+)  (intracellular)
   Genes: CtCNB1_4643

8. Succinyl-CoA:2,3,4,5-tetrahydropyridine-2,6-dicarboxylate N-succinyltransferase, EC 2.3.1.117
   H2O + (S)-2,3,4,5-tetrahydrodipicolinate(2-) + succinyl-CoA(5-) <=> CoA + L-2-succinylamino-6-oxoheptanedioate(3-)  (intracellular)
   Genes: CtCNB1_2344

9. N-Succinyl-L-2,6-diaminoheptanedioate:2-oxoglutarate amino-transferase, EC 2.6.1.17
   L-2-succinylamino-6-oxoheptanedioate(3-) + L-glutamate <=> N-(3-carboxylatopropionyl)-LL-2,6-diaminopimelate(2-) + 2-oxoglutarate  (intracellular)
   Genes: CtCNB1_2343

10. L-2-aminoadipate:2-oxoglutarate aminotransferase, EC 2.6.1.39
   2-oxoglutarate + L-2-aminoadipate <=> 2-oxoadipate(2-) + L-glutamate  (intracellular)
   Genes: CtCNB1_0422

11. N-Succinyl-LL-2,6-diaminoheptanedioate amidohydrolase, EC 3.5.1.18
   succinate(2-) + (2S,6S)-2,6-diaminopimelic acid dizwitterion <=> N-(3-carboxylatopropionyl)-LL-2,6-diaminopimelate(2-) + H2O  (intracellular)
   Genes: CtCNB1_2346

12. L-aspartate-4-semialdehyde hydro-lyase [adding pyruvate and cyclizing; (2S,4S)-4-hydroxy-2,3,4,5-tetrahydrodipicolinate-forming], EC 4.3.3.-, 4.3.3.7
   pyruvate + L-aspartate 4-semialdehyde <=> H(+) + H2O + (4S)-4-hydroxy-2,3,4,5-tetrahydro-(2S)-dipicolinate  (intracellular)
   Genes: CtCNB1_1158 or CtCNB1_3908 or CtCNB1_4598

13. UDP-N-acetylmuramoyl-L-alanyl-D-glutamyl-meso-2,6-diaminoheptanedioate:D-alanyl-D-alanine ligase(ADP-forming), EC 6.3.2.10, 6.3.2.15
   H(+) + UDP-N-acetylmuramoyl-L-alanyl-D-glutamyl-6-carboxy-L-lysyl-D-alanyl-D-alanine + ADP + phosphate <=> UDP-N-acetylmuramoyl-L-alanyl-D-gamma-glutamyl-meso-2,6-diaminoheptanedioate(4-) + ATP + D-alanyl-D-alanine  (intracellular)
   Genes: CtCNB1_4118

14. UDP-N-acetylmuramoyl-L-alanyl-D-glutamate:(L)-meso-2,6-diaminoheptanedioate gamma-ligase (ADP-forming), EC 6.3.2.13
   H(+) + UDP-N-acetylmuramoyl-L-alanyl-D-gamma-glutamyl-meso-2,6-diaminoheptanedioate(4-) + ADP + phosphate <=> ATP + meso-2,6-diaminopimelic acid dizwitterion + UDP-N-acetylmuramoyl-L-alanyl-D-glutamate(4-)  (intracellular)
   Genes: CtCNB1_4119

15. LL-2,6-Diaminoheptanedioate 2-epimerase, EC 5.1.1.7
   (2S,6S)-2,6-diaminopimelic acid dizwitterion <=> meso-2,6-diaminopimelic acid dizwitterion  (intracellular)
   Genes: CtCNB1_4132

16. meso-2,6-diaminoheptanedioate carboxy-lyase (L-lysine-forming), EC 4.1.1.20
   H(+) + meso-2,6-diaminopimelic acid dizwitterion <=> CO(2) + L-lysinium(1+)  (intracellular)
   Genes: CtCNB1_3883

17. 2-Hydroxybutane-1,2,4-tricarboxylate hydro-lyase, EC 4.2.1.114, 4.2.1.36, 4.2.1.79
   H2O + but-1-ene-1,2,4-tricarboxylate <=> (2R)-homocitrate  (intracellular)
   Genes: CtCNB1_1267 or CtCNB1_3356

Subsystem: Lysine biosynthesis